ecModel_batch (SysBioChalmers/EnzymeConstrained_humanModels): Bile acid biosynthesis (part 1 of 2)
Organism: Homo sapiens
242 reactions and 64 genes.

1. (No1)
   cholesterol [endoplasmic reticulum] + H+ [endoplasmic reticulum] + NADPH [endoplasmic reticulum] + O2 [endoplasmic reticulum] + 0.034722 prot_P22680 [extracellular] => 7alpha-hydroxycholesterol [endoplasmic reticulum] + H2O [endoplasmic reticulum] + NADP+ [endoplasmic reticulum]
   Genes: CYP7A1

2. (No1)
   7alpha-hydroxycholesterol [endoplasmic reticulum] + NAD+ [endoplasmic reticulum] + 0.0015753 prot_Q9H2F3 [extracellular] => 7alpha-hydroxycholest-4-en-3-one [endoplasmic reticulum] + H+ [endoplasmic reticulum] + NADH [endoplasmic reticulum]
   Genes: HSD3B7

3. (No1)
   7alpha-hydroxycholest-4-en-3-one [endoplasmic reticulum] + H+ [endoplasmic reticulum] + NADH [endoplasmic reticulum] + O2 [endoplasmic reticulum] + 0.00061492 prot_Q9UNU6 [extracellular] => 7alpha,12alpha-dihydroxycholest-4-en-3-one [endoplasmic reticulum] + H2O [endoplasmic reticulum] + NAD+ [endoplasmic reticulum]
   Genes: CYP8B1

4. (No1)
   7alpha-hydroxycholesterol [endoplasmic reticulum] + NADP+ [endoplasmic reticulum] + 0.0015753 prot_Q9H2F3 [extracellular] => 7alpha-hydroxycholest-4-en-3-one [endoplasmic reticulum] + H+ [endoplasmic reticulum] + NADPH [endoplasmic reticulum]
   Genes: HSD3B7

5. (No1)
   7alpha,12alpha-dihydroxycholest-4-en-3-one [cytosol] + H+ [cytosol] + NADPH [cytosol] + 0.0014245 prot_P51857 [extracellular] => 7alpha,12alpha-dihydroxy-5beta-cholestan-3-one [cytosol] + NADP+ [cytosol]
   Genes: AKR1D1

6. (No1)
   7alpha,12alpha-dihydroxy-5beta-cholestan-3-one [cytosol] + H+ [cytosol] + NADH [cytosol] + 0.00066138 prot_P17516 [extracellular] => 5beta-cholestan-3alpha,7alpha,12alpha-triol [cytosol] + NAD+ [cytosol]
   Genes: AKR1C4

7. (No1)
   5beta-cholestan-3alpha,7alpha,12alpha-triol [cytosol] + H+ [cytosol] + NADPH [cytosol] + O2 [cytosol] + 0.0038052 prot_Q02318 [extracellular] => 5beta-cholestane-3alpha,7alpha,12alpha,26-tetrol [cytosol] + H2O [cytosol] + NADP+ [cytosol]
   Genes: CYP27A1

8. (No1)
   5beta-cholestane-3alpha,7alpha,12alpha,26-tetrol [cytosol] + NAD+ [cytosol] + 0.0038052 prot_Q02318 [extracellular] => 3alpha,7alpha,12alpha-trihydroxy-5beta-cholestan-26-al [cytosol] + H+ [cytosol] + NADH [cytosol]
   Genes: CYP27A1

9. (No1)
   3alpha,7alpha,12alpha-trihydroxy-5beta-cholestan-26-al [cytosol] + H2O [cytosol] + NAD+ [cytosol] + 0.0038052 prot_Q02318 [extracellular] => 3alpha,7alpha,12alpha-trihydroxy-5beta-cholestanate [cytosol] + H+ [cytosol] + NADH [cytosol]
   Genes: CYP27A1

10. (arm)
   3alpha,7alpha,12alpha-trihydroxy-5beta-cholestanate + ATP + CoA => pmet_HMR_1627  (cytosol)
   Genes: SLC27A5 or SLC27A2

11. (No1)
   0.00017815 prot_Q9Y2P5 [extracellular] + pmet_HMR_1627 [cytosol] => 25(R)THCA-CoA [cytosol] + AMP [cytosol] + PPi [cytosol]
   Genes: SLC27A5

12. (No2)
   0.0095785 prot_O14975 [extracellular] + pmet_HMR_1627 [cytosol] => 25(R)THCA-CoA [cytosol] + AMP [cytosol] + PPi [cytosol]
   Genes: SLC27A2

13. (arm)
   7alpha,12alpha-dihydroxy-5beta-cholestan-3-one + H+ + NADPH => pmet_HMR_1599  (cytosol)
   Genes: AKR1C2 or AKR1C1 or AKR1C3 or AKR1C4

14. (No1)
   0.0036075 prot_P52895 [extracellular] + pmet_HMR_1599 [cytosol] => 5beta-cholestan-3alpha,7alpha,12alpha-triol [cytosol] + NADP+ [cytosol]
   Genes: AKR1C2

15. (No2)
   0.00019425 prot_Q04828 [extracellular] + pmet_HMR_1599 [cytosol] => 5beta-cholestan-3alpha,7alpha,12alpha-triol [cytosol] + NADP+ [cytosol]
   Genes: AKR1C1

16. (No3)
   0.0036075 prot_P42330 [extracellular] + pmet_HMR_1599 [cytosol] => 5beta-cholestan-3alpha,7alpha,12alpha-triol [cytosol] + NADP+ [cytosol]
   Genes: AKR1C3

17. (No4)
   0.0036075 prot_P17516 [extracellular] + pmet_HMR_1599 [cytosol] => 5beta-cholestan-3alpha,7alpha,12alpha-triol [cytosol] + NADP+ [cytosol]
   Genes: AKR1C4

18. (No1)
   5beta-cholestan-3alpha,7alpha,12alpha-triol [mitochondria] + H+ [mitochondria] + NADPH [mitochondria] + O2 [mitochondria] + 0.0038052 prot_Q02318 [extracellular] => 5beta-cholestane-3alpha,7alpha,12alpha,26-tetrol [mitochondria] + H2O [mitochondria] + NADP+ [mitochondria]
   Genes: CYP27A1

19. (No1)
   5beta-cholestane-3alpha,7alpha,12alpha,26-tetrol [mitochondria] + NAD+ [mitochondria] + 0.0038052 prot_Q02318 [extracellular] => 3alpha,7alpha,12alpha-trihydroxy-5beta-cholestan-26-al [mitochondria] + H+ [mitochondria] + NADH [mitochondria]
   Genes: CYP27A1

20. (No1)
   3alpha,7alpha,12alpha-trihydroxy-5beta-cholestan-26-al [mitochondria] + H+ [mitochondria] + NADH [mitochondria] + O2 [mitochondria] + 0.0038052 prot_Q02318 [extracellular] => 3alpha,7alpha,12alpha-trihydroxy-5beta-cholestanate [mitochondria] + H2O [mitochondria] + NAD+ [mitochondria]
   Genes: CYP27A1

21. (No1)
   3alpha,7alpha,12alpha-trihydroxy-5beta-cholestan-26-al [mitochondria] + H+ [mitochondria] + NADPH [mitochondria] + O2 [mitochondria] + 0.0038052 prot_Q02318 [extracellular] => 3alpha,7alpha,12alpha-trihydroxy-5beta-cholestanate [mitochondria] + H2O [mitochondria] + NADP+ [mitochondria]
   Genes: CYP27A1

22. (No1)
   5beta-cholestane-3alpha,7alpha,12alpha,26-tetrol [mitochondria] + NADP+ [mitochondria] + 0.0038052 prot_Q02318 [extracellular] => 3alpha,7alpha,12alpha-trihydroxy-5beta-cholestan-26-al [mitochondria] + H+ [mitochondria] + NADPH [mitochondria]
   Genes: CYP27A1

23. (arm)
   3alpha,7alpha,12alpha-trihydroxy-5beta-cholestanate + ATP + CoA => pmet_HMR_1624  (endoplasmic reticulum)
   Genes: SLC27A5 or SLC27A2

24. (No1)
   0.00017815 prot_Q9Y2P5 [extracellular] + pmet_HMR_1624 [endoplasmic reticulum] => 25(R)THCA-CoA [endoplasmic reticulum] + AMP [endoplasmic reticulum] + PPi [endoplasmic reticulum]
   Genes: SLC27A5

25. (No2)
   0.0095785 prot_O14975 [extracellular] + pmet_HMR_1624 [endoplasmic reticulum] => 25(R)THCA-CoA [endoplasmic reticulum] + AMP [endoplasmic reticulum] + PPi [endoplasmic reticulum]
   Genes: SLC27A2

26. (arm)
   3alpha,7alpha,12alpha-trihydroxy-5beta-cholestanate + ATP + CoA => pmet_HMR_1625  (peroxisome)
   Genes: SLC27A5 or SLC27A2

27. (No1)
   0.00017815 prot_Q9Y2P5 [extracellular] + pmet_HMR_1625 [peroxisome] => 25(R)THCA-CoA [peroxisome] + AMP [peroxisome] + PPi [peroxisome]
   Genes: SLC27A5

28. (No1)
   25(R)THCA-CoA [peroxisome] + 4.5612e-06 prot_Q9UHK6 [extracellular] => 25(S)THCA-CoA [peroxisome]
   Genes: AMACR

29. (arm)
   25(S)THCA-CoA + FADH2 + O2 => pmet_HMR_1638  (peroxisome)
   Genes: ACOX3 or ACOX1

30. (No1)
   12.8601 prot_O15254 [extracellular] + pmet_HMR_1638 [peroxisome] => 3alpha,7alpha,12alpha-trihydroxy-5beta-cholest-24-enoyl-CoA [peroxisome] + FAD [peroxisome] + 2 H2O [peroxisome]
   Genes: ACOX3

31. (No1)
   3alpha,7alpha,12alpha-trihydroxy-5beta-cholest-24-enoyl-CoA [peroxisome] + H2O [peroxisome] + 3.858e-09 prot_P51659 [extracellular] => (24R,25R)3alpha,7alpha,12alpha,24-tetrahydroxy-5beta-cholestanoyl-CoA [peroxisome]
   Genes: HSD17B4

32. (arm)
   (24R,25R)3alpha,7alpha,12alpha,24-tetrahydroxy-5beta-cholestanoyl-CoA + NAD+ => pmet_HMR_1646  (peroxisome)
   Genes: EHHADH or HSD17B4

33. (No1)
   1.5288e-07 prot_Q08426 [extracellular] + pmet_HMR_1646 [peroxisome] => 3alpha,7alpha,12alpha-trihydroxy-5beta-24-oxocholestanoyl-CoA [peroxisome] + H+ [peroxisome] + NADH [peroxisome]
   Genes: EHHADH

34. (arm)
   3alpha,7alpha,12alpha-trihydroxy-5beta-24-oxocholestanoyl-CoA + CoA => pmet_HMR_1652  (peroxisome)
   Genes: ACAA1 or SCP2 or MYO5B

35. (No1)
   1.8769e-05 prot_P09110 [extracellular] + pmet_HMR_1652 [peroxisome] => choloyl-CoA [peroxisome] + propanoyl-CoA [peroxisome]
   Genes: ACAA1

36. (No1)
   choloyl-CoA [peroxisome] + H2O [peroxisome] + 1.5964e-07 prot_O14734 [extracellular] => cholate [peroxisome] + CoA [peroxisome]
   Genes: ACOT8

37. (No2)
   pmet_HMR_1652 [peroxisome] + 9.4162e-06 prot_P22307 [extracellular] => choloyl-CoA [peroxisome] + propanoyl-CoA [peroxisome]
   Genes: SCP2

38. (No3)
   1.8769e-05 prot_Q9ULV0 [extracellular] + pmet_HMR_1652 [peroxisome] => choloyl-CoA [peroxisome] + propanoyl-CoA [peroxisome]
   Genes: MYO5B

39. (No2)
   1.4172e-06 prot_P51659 [extracellular] + pmet_HMR_1646 [peroxisome] => 3alpha,7alpha,12alpha-trihydroxy-5beta-24-oxocholestanoyl-CoA [peroxisome] + H+ [peroxisome] + NADH [peroxisome]
   Genes: HSD17B4

40. (No2)
   12.8601 prot_Q15067 [extracellular] + pmet_HMR_1638 [peroxisome] => 3alpha,7alpha,12alpha-trihydroxy-5beta-cholest-24-enoyl-CoA [peroxisome] + FAD [peroxisome] + 2 H2O [peroxisome]
   Genes: ACOX1

41. (arm)
   25(S)THCA-CoA + O2 => pmet_HMR_1639  (peroxisome)
   Genes: ACOX3 or ACOX1

42. (No1)
   12.8601 prot_O15254 [extracellular] + pmet_HMR_1639 [peroxisome] => 3alpha,7alpha,12alpha-trihydroxy-5beta-cholest-24-enoyl-CoA [peroxisome] + H2O2 [peroxisome]
   Genes: ACOX3

43. (No2)
   12.8601 prot_Q15067 [extracellular] + pmet_HMR_1639 [peroxisome] => 3alpha,7alpha,12alpha-trihydroxy-5beta-cholest-24-enoyl-CoA [peroxisome] + H2O2 [peroxisome]
   Genes: ACOX1

44. (No2)
   0.0095785 prot_O14975 [extracellular] + pmet_HMR_1625 [peroxisome] => 25(R)THCA-CoA [peroxisome] + AMP [peroxisome] + PPi [peroxisome]
   Genes: SLC27A2

45. (No1)
   25(R)THCA-CoA [mitochondria] + 4.5612e-06 prot_Q9UHK6 [extracellular] => 25(S)THCA-CoA [mitochondria]
   Genes: AMACR

46. (arm)
   25(S)THCA-CoA + O2 => pmet_HMR_1637  (mitochondria)
   Genes: ACOX3 or ACOX1

47. (No1)
   12.8601 prot_O15254 [extracellular] + pmet_HMR_1637 [mitochondria] => 3alpha,7alpha,12alpha-trihydroxy-5beta-cholest-24-enoyl-CoA [mitochondria] + H2O2 [mitochondria]
   Genes: ACOX3

48. (No2)
   12.8601 prot_Q15067 [extracellular] + pmet_HMR_1637 [mitochondria] => 3alpha,7alpha,12alpha-trihydroxy-5beta-cholest-24-enoyl-CoA [mitochondria] + H2O2 [mitochondria]
   Genes: ACOX1

49. (arm)
   3alpha,7alpha,12alpha-trihydroxy-5beta-24-oxocholestanoyl-CoA + CoA => pmet_HMR_1653  (mitochondria)
   Genes: ACAA1 or SCP2 or MYO5B

50. (No1)
   1.8769e-05 prot_P09110 [extracellular] + pmet_HMR_1653 [mitochondria] => choloyl-CoA [mitochondria] + propanoyl-CoA [mitochondria]
   Genes: ACAA1

51. (No1)
   choloyl-CoA [mitochondria] + H2O [mitochondria] + 1.5964e-07 prot_O14734 [extracellular] => cholate [mitochondria] + CoA [mitochondria]
   Genes: ACOT8

52. (arm)
   H2O + propanoyl-CoA => pmet_HMR_3799  (mitochondria)
   Genes: ACOT7 or ACOT2 or ACOT1

53. (No1)
   8.4175e-07 prot_O00154 [extracellular] + pmet_HMR_3799 [mitochondria] => CoA [mitochondria] + propanoate [mitochondria]
   Genes: ACOT7

54. (No2)
   8.4175e-07 prot_P49753 [extracellular] + pmet_HMR_3799 [mitochondria] => CoA [mitochondria] + propanoate [mitochondria]
   Genes: ACOT2

55. (No3)
   8.4175e-07 prot_Q86TX2 [extracellular] + pmet_HMR_3799 [mitochondria] => CoA [mitochondria] + propanoate [mitochondria]
   Genes: ACOT1

56. (No2)
   9.4162e-06 prot_P22307 [extracellular] + pmet_HMR_1653 [mitochondria] => choloyl-CoA [mitochondria] + propanoyl-CoA [mitochondria]
   Genes: SCP2

57. (No3)
   1.8769e-05 prot_Q9ULV0 [extracellular] + pmet_HMR_1653 [mitochondria] => choloyl-CoA [mitochondria] + propanoyl-CoA [mitochondria]
   Genes: MYO5B

58. (arm)
   ATP + choloyl-CoA + H2O => pmet_HMR_1659  (cytosol)
   Genes: IDH3G or ABCD1 or SLC6A8 or DUSP9 or SSR4 or BCAP31 or PLXNB3 or L1CAM

59. (No1)
   1.0767e-06 prot_P51553 [extracellular] + pmet_HMR_1659 [cytosol] => ADP [cytosol] + choloyl-CoA [peroxisome] + Pi [cytosol]
   Genes: IDH3G

60. (No2)
   pmet_HMR_1659 [cytosol] + 1.0767e-06 prot_P33897 [extracellular] => ADP [cytosol] + choloyl-CoA [peroxisome] + Pi [cytosol]
   Genes: ABCD1

61. (No3)
   pmet_HMR_1659 [cytosol] + 1.0767e-06 prot_P48029 [extracellular] => ADP [cytosol] + choloyl-CoA [peroxisome] + Pi [cytosol]
   Genes: SLC6A8

62. (No4)
   1.0767e-06 prot_Q99956 [extracellular] + pmet_HMR_1659 [cytosol] => ADP [cytosol] + choloyl-CoA [peroxisome] + Pi [cytosol]
   Genes: DUSP9

63. (No5)
   pmet_HMR_1659 [cytosol] + 1.0767e-06 prot_P51571 [extracellular] => ADP [cytosol] + choloyl-CoA [peroxisome] + Pi [cytosol]
   Genes: SSR4

64. (No6)
   pmet_HMR_1659 [cytosol] + 1.0767e-06 prot_P51572 [extracellular] => ADP [cytosol] + choloyl-CoA [peroxisome] + Pi [cytosol]
   Genes: BCAP31

65. (No7)
   pmet_HMR_1659 [cytosol] + 1.0767e-06 prot_Q9ULL4 [extracellular] => ADP [cytosol] + choloyl-CoA [peroxisome] + Pi [cytosol]
   Genes: PLXNB3

66. (No8)
   pmet_HMR_1659 [cytosol] + 1.0767e-06 prot_P32004 [extracellular] => ADP [cytosol] + choloyl-CoA [peroxisome] + Pi [cytosol]
   Genes: L1CAM

67. (No1)
   choloyl-CoA [cytosol] + H2O [cytosol] + 1.5964e-07 prot_O14734 [extracellular] => cholate [cytosol] + CoA [cytosol]
   Genes: ACOT8

68. (No1)
   7alpha-hydroxycholest-4-en-3-one [cytosol] + H+ [cytosol] + NADPH [cytosol] + 0.0014245 prot_P51857 [extracellular] => 7alpha-hydroxy-5beta-cholestan-3-one [cytosol] + NADP+ [cytosol]
   Genes: AKR1D1

69. (arm)
   7alpha-hydroxy-5beta-cholestan-3-one + H+ + NADPH => pmet_HMR_1676  (cytosol)
   Genes: AKR1C2 or AKR1C1 or AKR1C3 or AKR1C4

70. (No1)
   0.0036075 prot_P52895 [extracellular] + pmet_HMR_1676 [cytosol] => 5beta-cholestane-3alpha,7alpha-diol [cytosol] + NADP+ [cytosol]
   Genes: AKR1C2

71. (No1)
   5beta-cholestane-3alpha,7alpha-diol [cytosol] + H+ [cytosol] + NADPH [cytosol] + O2 [cytosol] + 0.0012801 prot_Q02318 [extracellular] => 5beta-cholestane-3alpha,7alpha,26-triol [cytosol] + H2O [cytosol] + NADP+ [cytosol]
   Genes: CYP27A1

72. (reversible) (arm)
   5beta-cholestane-3alpha,7alpha,26-triol + NAD+ => pmet_HMR_1684_REV  (cytosol)
   Genes: ADHFE1 or ADH6 or ADH5 or ADH4

73. (reversible) (No1)
   0.0064977 prot_Q8IWW8 [extracellular] + pmet_HMR_1684_REV [cytosol] => 3alpha,7alpha-dihydroxy-5beta-cholestan-26-al [cytosol] + H+ [cytosol] + NADH [cytosol]
   Genes: ADHFE1

74. (arm)
   3alpha,7alpha-dihydroxy-5beta-cholestan-26-al + H+ + NADH => pmet_HMR_1684  (cytosol)
   Genes: ADHFE1 or ADH6 or ADH5 or ADH4

75. (No1)
   0.0064977 prot_Q8IWW8 [extracellular] + pmet_HMR_1684 [cytosol] => 5beta-cholestane-3alpha,7alpha,26-triol [cytosol] + NAD+ [cytosol]
   Genes: ADHFE1

76. (No2)
   3.1281e-05 prot_P28332 [extracellular] + pmet_HMR_1684 [cytosol] => 5beta-cholestane-3alpha,7alpha,26-triol [cytosol] + NAD+ [cytosol]
   Genes: ADH6

77. (No3)
   5.4466e-07 prot_P11766 [extracellular] + pmet_HMR_1684 [cytosol] => 5beta-cholestane-3alpha,7alpha,26-triol [cytosol] + NAD+ [cytosol]
   Genes: ADH5

78. (No4)
   3.1281e-05 prot_P08319 [extracellular] + pmet_HMR_1684 [cytosol] => 5beta-cholestane-3alpha,7alpha,26-triol [cytosol] + NAD+ [cytosol]
   Genes: ADH4

79. (arm)
   3alpha,7alpha-dihydroxy-5beta-cholestan-26-al + H2O + NAD+ => pmet_HMR_1692  (cytosol)
   Genes: ALDH3A2 or ALDH2 or ALDH1B1 or ALDH9A1 or ALDH7A1

80. (No1)
   7.9365e-05 prot_P51648 [extracellular] + pmet_HMR_1692 [cytosol] => 3alpha,7alpha-dihydroxy-5beta-cholestanate [cytosol] + H+ [cytosol] + NADH [cytosol]
   Genes: ALDH3A2

81. (arm)
   3alpha,7alpha-dihydroxy-5beta-cholestanate + ATP + CoA => pmet_HMR_1697  (cytosol)
   Genes: SLC27A5 or SLC27A2

82. (No1)
   0.00017815 prot_Q9Y2P5 [extracellular] + pmet_HMR_1697 [cytosol] => 25(R)DHCA-CoA [cytosol] + AMP [cytosol] + PPi [cytosol]
   Genes: SLC27A5

83. (No2)
   0.0095785 prot_O14975 [extracellular] + pmet_HMR_1697 [cytosol] => 25(R)DHCA-CoA [cytosol] + AMP [cytosol] + PPi [cytosol]
   Genes: SLC27A2

84. (reversible) (arm)
   3alpha,7alpha-dihydroxy-5beta-cholestanate + H+ + NADH => pmet_HMR_1692_REV  (cytosol)
   Genes: ALDH3A2 or ALDH2 or ALDH1B1 or ALDH9A1 or ALDH7A1

85. (reversible) (No1)
   1.1574e-06 prot_P51648 [extracellular] + pmet_HMR_1692_REV [cytosol] => 3alpha,7alpha-dihydroxy-5beta-cholestan-26-al [cytosol] + H2O [cytosol] + NAD+ [cytosol]
   Genes: ALDH3A2

86. (reversible) (No2)
   1.1574e-06 prot_P05091 [extracellular] + pmet_HMR_1692_REV [cytosol] => 3alpha,7alpha-dihydroxy-5beta-cholestan-26-al [cytosol] + H2O [cytosol] + NAD+ [cytosol]
   Genes: ALDH2

87. (reversible) (No3)
   1.1574e-06 prot_P30837 [extracellular] + pmet_HMR_1692_REV [cytosol] => 3alpha,7alpha-dihydroxy-5beta-cholestan-26-al [cytosol] + H2O [cytosol] + NAD+ [cytosol]
   Genes: ALDH1B1

88. (reversible) (No4)
   1.1574e-06 prot_P49189 [extracellular] + pmet_HMR_1692_REV [cytosol] => 3alpha,7alpha-dihydroxy-5beta-cholestan-26-al [cytosol] + H2O [cytosol] + NAD+ [cytosol]
   Genes: ALDH9A1

89. (reversible) (No5)
   1.1574e-06 prot_P49419 [extracellular] + pmet_HMR_1692_REV [cytosol] => 3alpha,7alpha-dihydroxy-5beta-cholestan-26-al [cytosol] + H2O [cytosol] + NAD+ [cytosol]
   Genes: ALDH7A1

90. (No2)
   7.9365e-05 prot_P05091 [extracellular] + pmet_HMR_1692 [cytosol] => 3alpha,7alpha-dihydroxy-5beta-cholestanate [cytosol] + H+ [cytosol] + NADH [cytosol]
   Genes: ALDH2

91. (No3)
   7.9365e-05 prot_P30837 [extracellular] + pmet_HMR_1692 [cytosol] => 3alpha,7alpha-dihydroxy-5beta-cholestanate [cytosol] + H+ [cytosol] + NADH [cytosol]
   Genes: ALDH1B1

92. (No4)
   7.9365e-05 prot_P49189 [extracellular] + pmet_HMR_1692 [cytosol] => 3alpha,7alpha-dihydroxy-5beta-cholestanate [cytosol] + H+ [cytosol] + NADH [cytosol]
   Genes: ALDH9A1

93. (No5)
   7.9365e-05 prot_P49419 [extracellular] + pmet_HMR_1692 [cytosol] => 3alpha,7alpha-dihydroxy-5beta-cholestanate [cytosol] + H+ [cytosol] + NADH [cytosol]
   Genes: ALDH7A1

94. (reversible) (No2)
   0.00038742 prot_P28332 [extracellular] + pmet_HMR_1684_REV [cytosol] => 3alpha,7alpha-dihydroxy-5beta-cholestan-26-al [cytosol] + H+ [cytosol] + NADH [cytosol]
   Genes: ADH6

95. (reversible) (No3)
   1.5288e-07 prot_P11766 [extracellular] + pmet_HMR_1684_REV [cytosol] => 3alpha,7alpha-dihydroxy-5beta-cholestan-26-al [cytosol] + H+ [cytosol] + NADH [cytosol]
   Genes: ADH5

96. (reversible) (No4)
   0.00038742 prot_P08319 [extracellular] + pmet_HMR_1684_REV [cytosol] => 3alpha,7alpha-dihydroxy-5beta-cholestan-26-al [cytosol] + H+ [cytosol] + NADH [cytosol]
   Genes: ADH4

97. (No2)
   0.00019425 prot_Q04828 [extracellular] + pmet_HMR_1676 [cytosol] => 5beta-cholestane-3alpha,7alpha-diol [cytosol] + NADP+ [cytosol]
   Genes: AKR1C1

98. (No3)
   0.0036075 prot_P42330 [extracellular] + pmet_HMR_1676 [cytosol] => 5beta-cholestane-3alpha,7alpha-diol [cytosol] + NADP+ [cytosol]
   Genes: AKR1C3

99. (No4)
   0.0036075 prot_P17516 [extracellular] + pmet_HMR_1676 [cytosol] => 5beta-cholestane-3alpha,7alpha-diol [cytosol] + NADP+ [cytosol]
   Genes: AKR1C4

100. (No1)
   7alpha-hydroxy-5beta-cholestan-3-one [cytosol] + H+ [cytosol] + NADH [cytosol] + 0.00066138 prot_P17516 [extracellular] => 5beta-cholestane-3alpha,7alpha-diol [cytosol] + NAD+ [cytosol]
   Genes: AKR1C4

101. (No1)
   5beta-cholestane-3alpha,7alpha-diol [mitochondria] + H+ [mitochondria] + NADPH [mitochondria] + O2 [mitochondria] + 0.0012801 prot_Q02318 [extracellular] => 5beta-cholestane-3alpha,7alpha,26-triol [mitochondria] + H2O [mitochondria] + NADP+ [mitochondria]
   Genes: CYP27A1

102. (No1)
   5beta-cholestane-3alpha,7alpha,26-triol [mitochondria] + NADP+ [mitochondria] + 0.0038052 prot_Q02318 [extracellular] => 3alpha,7alpha-dihydroxy-5beta-cholestan-26-al [mitochondria] + H+ [mitochondria] + NADPH [mitochondria]
   Genes: CYP27A1

103. (No1)
   3alpha,7alpha-dihydroxy-5beta-cholestan-26-al [mitochondria] + H+ [mitochondria] + NADPH [mitochondria] + O2 [mitochondria] + 0.0038052 prot_Q02318 [extracellular] => 3alpha,7alpha-dihydroxy-5beta-cholestanate [mitochondria] + H2O [mitochondria] + NADP+ [mitochondria]
   Genes: CYP27A1

104. (No1)
   5beta-cholestane-3alpha,7alpha-diol [mitochondria] + H+ [mitochondria] + NADPH [mitochondria] + O2 [mitochondria] + 0.0012801 prot_Q02318 [extracellular] => 5beta-cholestane-3alpha,7alpha,27-triol [mitochondria] + H2O [mitochondria] + NADP+ [mitochondria]
   Genes: CYP27A1

105. (No1)
   5beta-cholestane-3alpha,7alpha,27-triol [mitochondria] + NAD+ [mitochondria] + 0.0038052 prot_Q02318 [extracellular] => 3alpha,7alpha-dihydroxy-5beta-cholestan-27-al [mitochondria] + H+ [mitochondria] + NADH [mitochondria]
   Genes: CYP27A1

106. (No1)
   3alpha,7alpha-dihydroxy-5beta-cholestan-27-al [mitochondria] + H2O [mitochondria] + NADP+ [mitochondria] + 0.0038052 prot_Q02318 [extracellular] => 3alpha,7alpha-dihydroxy-5beta-cholestanate [mitochondria] + H+ [mitochondria] + NADPH [mitochondria]
   Genes: CYP27A1

107. (arm)
   3alpha,7alpha-dihydroxy-5beta-cholestanate + ATP + CoA => pmet_HMR_1699  (endoplasmic reticulum)
   Genes: SLC27A5 or SLC27A2

108. (No1)
   0.00017815 prot_Q9Y2P5 [extracellular] + pmet_HMR_1699 [endoplasmic reticulum] => 25(R)DHCA-CoA [endoplasmic reticulum] + AMP [endoplasmic reticulum] + PPi [endoplasmic reticulum]
   Genes: SLC27A5

109. (No2)
   0.0095785 prot_O14975 [extracellular] + pmet_HMR_1699 [endoplasmic reticulum] => 25(R)DHCA-CoA [endoplasmic reticulum] + AMP [endoplasmic reticulum] + PPi [endoplasmic reticulum]
   Genes: SLC27A2

110. (arm)
   3alpha,7alpha-dihydroxy-5beta-cholestanate + ATP + CoA => pmet_HMR_1700  (peroxisome)
   Genes: SLC27A5 or SLC27A2

111. (No1)
   0.00017815 prot_Q9Y2P5 [extracellular] + pmet_HMR_1700 [peroxisome] => 25(R)DHCA-CoA [peroxisome] + AMP [peroxisome] + PPi [peroxisome]
   Genes: SLC27A5

112. (No1)
   25(R)DHCA-CoA [peroxisome] + 4.5612e-06 prot_Q9UHK6 [extracellular] => 25(S)DHCA-CoA [peroxisome]
   Genes: AMACR

113. (No1)
   25(S)DHCA-CoA [peroxisome] + O2 [peroxisome] + 6.797e-06 prot_Q99424 [extracellular] => 3alpha,7alpha-dihydroxy-5beta-cholest-24-enoyl-CoA [peroxisome] + H2O2 [peroxisome]
   Genes: ACOX2

114. (No1)
   3alpha,7alpha-dihydroxy-5beta-cholest-24-enoyl-CoA [peroxisome] + H2O [peroxisome] + 3.858e-09 prot_P51659 [extracellular] => (24R,25R)3alpha,7alpha,24-trihydroxy-5beta-cholestanoyl-CoA [peroxisome]
   Genes: HSD17B4

115. (No1)
   (24R,25R)3alpha,7alpha,24-trihydroxy-5beta-cholestanoyl-CoA [peroxisome] + NAD+ [peroxisome] + 1.4172e-06 prot_P51659 [extracellular] => 3alpha,7alpha-dihydroxy-24-oxo-5beta-cholestanoyl coa [peroxisome] + H+ [peroxisome] + NADH [peroxisome]
   Genes: HSD17B4

116. (arm)
   3alpha,7alpha-dihydroxy-24-oxo-5beta-cholestanoyl coa + CoA => pmet_HMR_1710  (peroxisome)
   Genes: ACAA1 or SCP2 or MYO5B

117. (No1)
   1.8769e-05 prot_P09110 [extracellular] + pmet_HMR_1710 [peroxisome] => chenodeoxycholoyl-CoA [peroxisome] + propanoyl-CoA [peroxisome]
   Genes: ACAA1

118. (No2)
   9.4162e-06 prot_P22307 [extracellular] + pmet_HMR_1710 [peroxisome] => chenodeoxycholoyl-CoA [peroxisome] + propanoyl-CoA [peroxisome]
   Genes: SCP2

119. (No3)
   1.8769e-05 prot_Q9ULV0 [extracellular] + pmet_HMR_1710 [peroxisome] => chenodeoxycholoyl-CoA [peroxisome] + propanoyl-CoA [peroxisome]
   Genes: MYO5B

120. (reversible) (No1)
   25(S)DHCA-CoA [peroxisome] + 4.5612e-06 prot_Q9UHK6 [extracellular] => 25(R)DHCA-CoA [peroxisome]
   Genes: AMACR

121. (No2)
   0.0095785 prot_O14975 [extracellular] + pmet_HMR_1700 [peroxisome] => 25(R)DHCA-CoA [peroxisome] + AMP [peroxisome] + PPi [peroxisome]
   Genes: SLC27A2

122. (No1)
   cholesterol [cytosol] + H+ [cytosol] + NADPH [cytosol] + O2 [cytosol] + 0.0025253 prot_Q9Y6A2 [extracellular] => 24-hydroxycholesterol [cytosol] + H2O [cytosol] + NADP+ [cytosol]
   Genes: CYP46A1

123. (No1)
   24-hydroxycholesterol [cytosol] + H+ [cytosol] + NADPH [cytosol] + O2 [cytosol] + 0.00010808 prot_Q9NYL5 [extracellular] => cholest-5-ene-3beta,7alpha,24(S)-triol [cytosol] + H2O [cytosol] + NADP+ [cytosol]
   Genes: CYP39A1

124. (No1)
   cholest-5-ene-3beta,7alpha,24(S)-triol [cytosol] + NAD+ [cytosol] + 0.0015753 prot_Q9H2F3 [extracellular] => 4-cholesten-7alpha,24(S)-diol-3-one [cytosol] + H+ [cytosol] + NADH [cytosol]
   Genes: HSD3B7

125. (No1)
   4-cholesten-7alpha,24(S)-diol-3-one [cytosol] + H+ [cytosol] + NADPH [cytosol] + O2 [cytosol] + 0.00061492 prot_Q9UNU6 [extracellular] => 4-cholesten-7alpha,12alpha,24(S)-triol-3-one [cytosol] + H2O [cytosol] + NADP+ [cytosol]
   Genes: CYP8B1

126. (No1)
   4-cholesten-7alpha,12alpha,24(S)-triol-3-one [cytosol] + H+ [cytosol] + NADPH [cytosol] + 0.0014245 prot_P51857 [extracellular] => 5beta-cholestan-7alpha,12alpha,24(S)-triol-3-one [cytosol] + NADP+ [cytosol]
   Genes: AKR1D1

127. (No1)
   5beta-cholestan-7alpha,12alpha,24(S)-triol-3-one [cytosol] + H+ [cytosol] + NADPH [cytosol] + 0.0036075 prot_P17516 [extracellular] => 5beta-cholestan-3alpha,7alpha,12alpha,24(S)-tetrol [cytosol] + NADP+ [cytosol]
   Genes: AKR1C4

128. (No1)
   4-cholesten-7alpha,24(S)-diol-3-one [cytosol] + H+ [cytosol] + NADPH [cytosol] + 0.0014245 prot_P51857 [extracellular] => 5beta-cholestan-7alpha,24(S)-diol-3-one [cytosol] + NADP+ [cytosol]
   Genes: AKR1D1

129. (No1)
   5beta-cholestan-7alpha,24(S)-diol-3-one [cytosol] + H+ [cytosol] + NADPH [cytosol] + 0.0036075 prot_P17516 [extracellular] => 5beta-cholestan-3alpha,7alpha,24(S)-triol [cytosol] + NADP+ [cytosol]
   Genes: AKR1C4

130. (No1)
   5beta-cholestan-3alpha,7alpha,12alpha,24(S)-tetrol [mitochondria] + H+ [mitochondria] + NADPH [mitochondria] + O2 [mitochondria] + 0.0038052 prot_Q02318 [extracellular] => 5beta-cholestan-3alpha,7alpha,12alpha,24(S),27-pentol [mitochondria] + H2O [mitochondria] + NADP+ [mitochondria]
   Genes: CYP27A1